Peptidoglycan biosynthesis in Lacticaseibacillus paracasei
Subsystem of Lactobacillus paracasei strain 275_LPAR (Tjmoutinho/Lactobacillus), a genome-scale metabolic model of Lacticaseibacillus paracasei. It holds 7 reactions and 5 genes.
The model file names no subsystems; reactions are grouped by the subsystem or pathway that their identifiers have in BiGG, VMH, KEGG or MetaCyc, so a group may be only a fragment of its pathway.

1. UDP-N-acetylmuramoyl-L-alanyl-D-glutamate:L-lysine gamma-ligase (ADP-forming), EC 6.3.2.7
   ATP + L-Lysine + UDP-N-acetylmuramoyl-L-alanyl-D-glutamate <-> ADP + Phosphate + H+ + UDP-N-acetylmuramoyl-L-alanyl-D-glutamyl-L-lysine  (cytosol)
   Genes: 1597_._27_._peg_._1777

2. Undecaprenyl-diphosphate phosphohydrolase, EC 3.6.1.27
   H2O + Bactoprenyl diphosphate -> Phosphate + 2 H+ + Undecaprenylphosphate  (cytosol)
   Genes: 1597_._27_._peg_._502

3. UDPMurAc(oyl-L-Ala-D-gamma-Glu-L-Lys-D-Ala-D-Ala):undecaprenyl-phosphate phospho-N-acetylmuramoyl-pentapeptide-transferase, EC 2.7.8.13
   Undecaprenylphosphate + UDPMurAc(oyl-L-Ala-D-gamma-Glu-L-Lys-D-Ala-D-Ala) <-> UMP + MurAc(oyl-L-Ala-D-gamma-Glu-L-Lys-D-Ala-D-Ala)-diphospho- undecaprenol  (cytosol)
   Genes: 1597_._27_._peg_._2807

4. UDP-N-acetylmuramoyl-L-alanyl-gamma-D-glutamyl-meso-2,6-diaminopimeloyl-D-alanyl-D-alanine:undecaprenyl-phosphate phospho-N-acetylmuramoyl-pentapeptide-transferase, EC 2.7.8.13
   Undecaprenylphosphate + UDP-N-acetylmuramoyl-L-alanyl-D-glutamyl-6-carboxy-L-lysyl-D-alanyl- D-alanine <-> UMP + Undecaprenyl-diphospho-N-acetylmuramoyl-L-alanyl-D-glutamyl-meso-2-6-diaminopimeloyl-D-alanyl-D-alanine  (cytosol)
   Genes: 1597_._27_._peg_._2807

5. UDP-N-acetyl-D-glucosamine:undecaprenyl-diphospho-N-acetylmuramoyl-L-alanyl-gamma-D-glutamyl-meso-2,6-diaminopimeloyl-D-alanyl-D-alanine 4-beta-N-acetylglucosaminlytransferase, EC 2.4.1.227
   UDP-N-acetylglucosamine + Undecaprenyl-diphospho-N-acetylmuramoyl-L-alanyl-D-glutamyl-meso-2-6-diaminopimeloyl-D-alanyl-D-alanine <-> UDP + Undecaprenyl-diphospho-N-acetylmuramoyl--N-acetylglucosamine-L-ala-D-glu-meso-2-6-diaminopimeloyl-D-ala-D-ala  (cytosol)
   Genes: 1597_._27_._peg_._2809

6. UDP-N-acetyl-D-glucosamine:N-acetyl-alpha-D-muramyl(oyl-L-Ala-gamma-D-Glu-L-Lys-D-Ala-D-Ala)-diphosphoundecaprenol 4-beta-N-acetylglucosaminlytransferase, EC 2.4.1.227
   UDP-N-acetylglucosamine + MurAc(oyl-L-Ala-D-gamma-Glu-L-Lys-D-Ala-D-Ala)-diphospho- undecaprenol <-> UDP + Undecaprenyl-diphospho-N-acetylmuramoyl-(N-acetylglucosamine)-L-alanyl-gamma-D-glutamyl-L-lysyl-D-alanyl-D-alanine  (cytosol)
   Genes: 1597_._27_._peg_._2809

7. Undecaprenyl-diphospho-N-acetylmuramoyl-(N-acetylglucosamine)-L-alanyl-gamma-D-glutamyl-L-lysyl-D-alanyl-D-alanine:ammonia ligase (ADP-forming), EC 6.3.5.-
   ATP + NH3 + Undecaprenyl-diphospho-N-acetylmuramoyl-(N-acetylglucosamine)-L-alanyl-gamma-D-glutamyl-L-lysyl-D-alanyl-D-alanine -> ADP + Phosphate + H+ + Undecaprenyl-diphospho-N-acetylmuramoyl-(N-acetylglucosamine)-L-alanyl-D-isoglutaminyl-L-lysyl-D-alanyl-D-alanine  (cytosol)
   Genes: 1597_._27_._peg_._1215